iCZ870_CGXII (zhangxinyuya/ecCZ870): Aminoacyl-tRNA biosynthesis
Organism: an organism or community that the file does not name
19 reactions and 19 genes.
The model file names no subsystems; reactions are grouped by the subsystem or pathway that their identifiers have in BiGG, VMH, KEGG or MetaCyc, so a group may be only a fragment of its pathway.

1. L-Tyrosine:tRNA(Tyr) ligase (AMP-forming), EC 6.1.1.1
   ATP + L-Tyrosine + tRNA(Tyr) -> PPi + AMP + H+ + L-Tyrosyl-tRNA(Tyr)  (cytosol)
   Genes: tyrS [CEY17_RS07550]

2. L-Alanine:tRNA(Ala) ligase (AMP-forming), EC 6.1.1.7
   ATP + L-Alanine + tRNA(Ala) -> PPi + AMP + H+ + L-Alanyl-tRNA  (cytosol)
   Genes: alaS [CEY17_RS08720]

3. L-Arginine:tRNA(Arg) ligase (AMP-forming), EC 6.1.1.19
   ATP + L-Arginine + tRNA(Arg) -> PPi + AMP + H+ + L-Arginyl-tRNA  (cytosol)
   Genes: argS [CEY17_RS06435]

4. L-Aspartate:tRNAAsp ligase (AMP-forming), EC 6.1.1.23
   ATP + L-Aspartate + tRNA(Asn) -> PPi + AMP + Asp-tRNA(Asn)  (cytosol)

5. L-Aspartate:tRNA(Asp) ligase (AMP-forming), EC 6.1.1.12
   ATP + L-Aspartate + tRNA(Asp) -> PPi + AMP + H+ + L-Aspartyl-tRNA(Asp)  (cytosol)
   Genes: aspS [CEY17_RS08735]

6. L-Cysteine:tRNA(Cys) ligase (AMP-forming), EC 6.1.1.16
   ATP + L-Cysteine + tRNA(Cys) -> PPi + AMP + H+ + L-Cysteinyl-tRNA(Cys)  (cytosol)
   Genes: cysS [CEY17_RS13500]

7. L-Glutamate:tRNA(Gln) ligase (AMP-forming), EC 6.1.1.24
   ATP + L-Glutamate + tRNA(Gln) -> PPi + AMP + Glu-tRNA(Gln)  (cytosol)
   Genes: gltX [CEY17_RS06990]

8. Glycine:tRNA(Gly) ligase (AMP-forming), EC 6.1.1.14
   ATP + Glycine + tRNA(Gly) -> PPi + AMP + H+ + Glycyl-tRNA(Gly)  (cytosol)
   Genes: CEY17_RS11180

9. L-Histidine:tRNA(His) ligase (AMP-forming), EC 6.1.1.21
   ATP + L-Histidine + tRNA(His) -> PPi + AMP + H+ + L-Histidyl-tRNA(His)  (cytosol)
   Genes: hisS [CEY17_RS08790]

10. L-Isoleucine:tRNA(Ile) ligase (AMP-forming), EC 6.1.1.5
   ATP + L-Isoleucine + tRNA(Ile) -> PPi + AMP + H+ + L-Isoleucyl-tRNA(Ile)  (cytosol)
   Genes: ileS [CEY17_RS10540]

11. L-Leucine:tRNA(Leu) ligase (AMP-forming), EC 6.1.1.4
   ATP + L-Leucine + tRNA(Leu) -> PPi + AMP + H+ + L-Leucyl-tRNA  (cytosol)
   Genes: leuS [CEY17_RS15690]

12. L-Lysine:tRNALys ligase (AMP-forming), EC 6.1.1.6
   ATP + L-Lysine + tRNA(Lys) -> PPi + AMP + L-Lysyl-tRNA  (cytosol)
   Genes: lysS [CEY17_RS13725]

13. L-Methionine:tRNAMet ligase (AMP-forming), EC 6.1.1.10
   ATP + L-Methionine + tRNA(Met) -> PPi + AMP + H+ + L-Methionyl-tRNA  (cytosol)
   Genes: metG [CEY17_RS04845]

14. L-Phenylalanine:tRNA(Ala) ligase (AMP-forming), EC 6.1.1.20
   ATP + L-Phenylalanine + tRNA(Phe) -> PPi + AMP + H+ + L-Phenylalanyl-tRNA(Phe)  (cytosol)
   Genes: pheS [CEY17_RS07470] and pheT [CEY17_RS07475]

15. L-Proline:tRNA(Pro) ligase (AMP-forming), EC 6.1.1.15
   ATP + L-Proline + tRNA(Pro) -> PPi + AMP + 2 H+ + L-Prolyl-tRNA(Pro)  (cytosol)
   Genes: CEY17_RS09475

16. L-Serine:tRNA(Ser) ligase (AMP-forming), EC 6.1.1.11
   ATP + L-Serine + tRNA(Ser) -> PPi + AMP + 2 H+ + L-Seryl-tRNA(Ser)  (cytosol)
   Genes: serS [CEY17_RS14750]

17. L-Threonine:tRNA(Thr) ligase (AMP-forming), EC 6.1.1.3
   ATP + L-Threonine + tRNA(Thr) -> PPi + AMP + 2 H+ + L-Threonyl-tRNA(Thr)  (cytosol)
   Genes: thrS [CEY17_RS08910]

18. L-Tryptophan -tRNA(Trp) ligase (AMP-forming), EC 6.1.1.2
   ATP + L-Tryptophan + tRNA(Trp) -> PPi + AMP + H+ + L-Tryptophanyl-tRNA(Trp)  (cytosol)
   Genes: trpS [CEY17_RS03720]

19. L-Valine:tRNAVal ligase (AMP-forming), EC 6.1.1.9
   ATP + L-Valine + tRNA(Val) -> PPi + AMP + H+ + L-Valyl-tRNA(Val)  (cytosol)
   Genes: CEY17_RS11660

Genes: tyrS, alaS, argS, aspS, cysS, gltX, CEY17_RS11180, hisS, ileS, leuS, lysS, metG, pheS, pheT, CEY17_RS09475, serS, thrS, trpS, CEY17_RS11660